One subsystem of AGORA2 Escherichia coli ED1a, a genome-scale metabolic model of Escherichia coli ED1a, version 2.01: 1149 reactions (part 6 of 6).

- SCH 57871 [extracellular space] <=> SCH 57871 [periplasm]. SCH 57871 diffusion extracellular to periplasm, no gene assigned.
- selenite [extracellular space] <=> selenite [periplasm]. selenite diffusion extracellular to periplasm, no gene assigned.
- selenate [extracellular space] <=> selenate [periplasm]. selenate diffusion extracellular to periplasm, no gene assigned.
- D-serine [extracellular space] <=> D-serine [periplasm]. D-serine diffusion extracellular to periplasm, no gene assigned.
- H+ [periplasm] + D-serine [periplasm] <=> H+ [cytosol] + D-serine [cytosol]. d_Serine transport via proton symport, periplasmatic, no gene assigned.
- L-serine [extracellular space] <=> L-serine [periplasm]. L-serine diffusion extracellular to periplasm, no gene assigned.
- H+ [periplasm] + L-serine [periplasm] => H+ [cytosol] + L-serine [cytosol]. Major Facilitator (Mfs) Tcdb:2.A.18.8.1, periplasmatic, no gene assigned.
- L-serine [periplasm] <=> L-serine [cytosol]. Major Facilitator (Mfs) Tcdb:2.A.1.44.1, periplasmatic, no gene assigned.
- Nw 1689 Acyl Glucuronide [extracellular space] <=> Nw 1689 Acyl Glucuronide [periplasm]. Nw 1689 Acyl Glucuronide diffusion extracellular to periplasm, no gene assigned.
- H+ [periplasm] + Nw 1689 Acyl Glucuronide [periplasm] => H+ [cytosol] + Nw 1689 Acyl Glucuronide [cytosol]. Glucuronate transport in via proton symport Nw 1689 Acyl Glucuronide, periplasmatic, no gene assigned.
- Nw 1689 (N-Dealkylated Safinamide) [cytosol] => Nw 1689 (N-Dealkylated Safinamide) [periplasm]. beta-glucuronidase reaction product export Nw 1689 (N-Dealkylated Safinamide), periplasmatic, no gene assigned.
- Nw 1689 (N-Dealkylated Safinamide) [extracellular space] <=> Nw 1689 (N-Dealkylated Safinamide) [periplasm]. Nw 1689 (N-Dealkylated Safinamide) diffusion extracellular to periplasm, no gene assigned.
- Sulfathiazole Glucuronide [extracellular space] <=> Sulfathiazole Glucuronide [periplasm]. Sulfathiazole Glucuronide diffusion extracellular to periplasm, no gene assigned.
- H+ [periplasm] + Sulfathiazole Glucuronide [periplasm] => H+ [cytosol] + Sulfathiazole Glucuronide [cytosol]. Glucuronate transport in via proton symport Sulfathiazole Glucuronide, periplasmatic, no gene assigned.
- Sulfathiazole [cytosol] => Sulfathiazole [periplasm]. beta-glucuronidase reaction product export Sulfathiazole, periplasmatic, no gene assigned.
- Sulfathiazole [extracellular space] <=> Sulfathiazole [periplasm]. Sulfathiazole diffusion extracellular to periplasm, no gene assigned.
- Siroheme [extracellular space] <=> Siroheme [periplasm]. Siroheme diffusion extracellular to periplasm, no gene assigned.
- ATP [cytosol] + H2O [cytosol] + Siroheme [periplasm] => ADP [cytosol] + H+ [cytosol] + phosphate [cytosol] + Siroheme [cytosol]. Siroheme transport via ABC system, periplasmatic, no gene assigned.
- simvastatin-acyl-glucuronide [extracellular space] <=> simvastatin-acyl-glucuronide [periplasm]. simvastatin-acyl-glucuronide diffusion extracellular to periplasm, no gene assigned.
- H+ [periplasm] + simvastatin-acyl-glucuronide [periplasm] => H+ [cytosol] + simvastatin-acyl-glucuronide [cytosol]. Glucuronate transport in via proton symport simvastatin-acyl-glucuronide, periplasmatic, no gene assigned.
- 2-Sulfamoylacetylphenol Glucuronide [extracellular space] <=> 2-Sulfamoylacetylphenol Glucuronide [periplasm]. 2-Sulfamoylacetylphenol Glucuronide diffusion extracellular to periplasm, no gene assigned.
- H+ [periplasm] + 2-Sulfamoylacetylphenol Glucuronide [periplasm] => H+ [cytosol] + 2-Sulfamoylacetylphenol Glucuronide [cytosol]. Glucuronate transport in via proton symport 2-Sulfamoylacetylphenol Glucuronide, periplasmatic, no gene assigned.
- 2-Sulfamoylacetylphenol [cytosol] => 2-Sulfamoylacetylphenol [periplasm]. beta-glucuronidase reaction product export 2-Sulfamoylacetylphenol, periplasmatic, no gene assigned.
- 2-Sulfamoylacetylphenol [extracellular space] <=> 2-Sulfamoylacetylphenol [periplasm]. 2-Sulfamoylacetylphenol diffusion extracellular to periplasm, no gene assigned.
- simvastatin dihydroxy acid form [cytosol] => simvastatin dihydroxy acid form [periplasm]. beta-glucuronidase reaction product export simvastatin dihydroxy acid form, periplasmatic, no gene assigned.
- simvastatin dihydroxy acid form [extracellular space] <=> simvastatin dihydroxy acid form [periplasm]. simvastatin dihydroxy acid form diffusion extracellular to periplasm, no gene assigned.
- SN38 glucuronide [extracellular space] <=> SN38 glucuronide [periplasm]. SN38 glucuronide diffusion extracellular to periplasm, no gene assigned.
- H+ [periplasm] + SN38 glucuronide [periplasm] => H+ [cytosol] + SN38 glucuronide [cytosol]. Glucuronate transport in via proton symport SN38 glucuronide, periplasmatic, no gene assigned.
- SN-38 [cytosol] => SN-38 [periplasm]. beta-glucuronidase reaction product export SN-38 (active metabolite of irinotecan), periplasmatic, no gene assigned.
- SN-38 [extracellular space] <=> SN-38 [periplasm]. SN-38 diffusion extracellular to periplasm, no gene assigned.
- sulfate [extracellular space] <=> sulfate [periplasm]. sulfate diffusion extracellular to periplasm, no gene assigned.
- H+ [periplasm] + sulfate [periplasm] <=> H+ [cytosol] + sulfate [cytosol]. sulfate transport in via proton symport, periplasmatic, no gene assigned.
- ATP [cytosol] + H2O [cytosol] + sulfate [periplasm] => ADP [cytosol] + H+ [cytosol] + phosphate [cytosol] + sulfate [cytosol]. sulfate transport via ABC system, periplasmatic (EC 3.6.3.25), no gene assigned.
- Spermidine [extracellular space] <=> Spermidine [periplasm]. Spermidine diffusion extracellular to periplasm, no gene assigned.
- ATP [cytosol] + H2O [cytosol] + Spermidine [periplasm] => ADP [cytosol] + H+ [cytosol] + phosphate [cytosol] + Spermidine [cytosol]. spermidine transport via ABC system, periplasmatic (EC 3.6.3.31), no gene assigned.
- Spermidine [cytosol] => Spermidine [periplasm]. spermidine excretion (cytosol to extracellular), periplasmatic, no gene assigned.
- Sulfinpyrazone Glucuronide [extracellular space] <=> Sulfinpyrazone Glucuronide [periplasm]. Sulfinpyrazone Glucuronide diffusion extracellular to periplasm, no gene assigned.
- H+ [periplasm] + Sulfinpyrazone Glucuronide [periplasm] => H+ [cytosol] + Sulfinpyrazone Glucuronide [cytosol]. Glucuronate transport in via proton symport Sulfinpyrazone Glucuronide, periplasmatic, no gene assigned.
- Sulfinpyrazone Sulfone Glucuronide [extracellular space] <=> Sulfinpyrazone Sulfone Glucuronide [periplasm]. Sulfinpyrazone Sulfone Glucuronide diffusion extracellular to periplasm, no gene assigned.
- H+ [periplasm] + Sulfinpyrazone Sulfone Glucuronide [periplasm] => H+ [cytosol] + Sulfinpyrazone Sulfone Glucuronide [cytosol]. Glucuronate transport in via proton symport Sulfinpyrazone Sulfone Glucuronide, periplasmatic, no gene assigned.
- Sulfinpyrazone Sulfone [cytosol] => Sulfinpyrazone Sulfone [periplasm]. beta-glucuronidase reaction product export Sulfinpyrazone Sulfone, periplasmatic, no gene assigned.
- Sulfinpyrazone Sulfone [extracellular space] <=> Sulfinpyrazone Sulfone [periplasm]. Sulfinpyrazone Sulfone diffusion extracellular to periplasm, no gene assigned.
- Sulfinpyrazone [cytosol] => Sulfinpyrazone [periplasm]. beta-glucuronidase reaction product export Sulfinpyrazone, periplasmatic, no gene assigned.
- Sulfinpyrazone [extracellular space] <=> Sulfinpyrazone [periplasm]. Sulfinpyrazone diffusion extracellular to periplasm, no gene assigned.
- Sitagliptin M3 (Ether Glucuronide Conjugate Of A Hydroxylated Derivative) [extracellular space] <=> Sitagliptin M3 (Ether Glucuronide Conjugate Of A Hydroxylated Derivative) [periplasm]. Sitagliptin M3 (Ether Glucuronide Conjugate Of A Hydroxylated Derivative) diffusion extracellular to periplasm, no gene assigned.
- H+ [periplasm] + Sitagliptin M3 (Ether Glucuronide Conjugate Of A Hydroxylated Derivative) [periplasm] => H+ [cytosol] + Sitagliptin M3 (Ether Glucuronide Conjugate Of A Hydroxylated Derivative) [cytosol]. Glucuronate transport in via proton symport Sitagliptin M3 (Ether Glucuronide Conjugate Of A Hydroxylated Derivative), periplasm... <Preview truncated at 128 characters>, no gene assigned.
- Sitagliptin M4 (N-Carbomyl Glucuronide Conjugate) [extracellular space] <=> Sitagliptin M4 (N-Carbomyl Glucuronide Conjugate) [periplasm]. Sitagliptin M4 (N-Carbomyl Glucuronide Conjugate) diffusion extracellular to periplasm, no gene assigned.
- H+ [periplasm] + Sitagliptin M4 (N-Carbomyl Glucuronide Conjugate) [periplasm] => H+ [cytosol] + Sitagliptin M4 (N-Carbomyl Glucuronide Conjugate) [cytosol]. Glucuronate transport in via proton symport Sitagliptin M4 (N-Carbomyl Glucuronide Conjugate), periplasmatic, no gene assigned.
- Sitagliptin [cytosol] => Sitagliptin [periplasm]. beta-glucuronidase reaction product export Sitagliptin, periplasmatic, no gene assigned.
- Sitagliptin [extracellular space] <=> Sitagliptin [periplasm]. Sitagliptin diffusion extracellular to periplasm, no gene assigned.
- Stachyose [extracellular space] <=> Stachyose [periplasm]. Stachyose diffusion extracellular to periplasm, no gene assigned.
- ATP [cytosol] + H2O [cytosol] + Stachyose [periplasm] => ADP [cytosol] + H+ [cytosol] + phosphate [cytosol] + Stachyose [cytosol]. stachyose transport via ABC system (import), periplasmatic, no gene assigned.
- Sucrose [extracellular space] <=> Sucrose [periplasm]. Sucrose diffusion extracellular to periplasm, no gene assigned.
- Phosphoenolpyruvate [cytosol] + Sucrose [periplasm] => Pyruvate [cytosol] + Sucrose 6-phosphate [cytosol]. sucrose transport via PEP:Pyr PTS, periplasmatic, no gene assigned.
- sulfoacetate [extracellular space] <=> sulfoacetate [periplasm]. sulfoacetate diffusion extracellular to periplasm, no gene assigned.
- ATP [cytosol] + H2O [cytosol] + sulfoacetate [periplasm] => ADP [cytosol] + H+ [cytosol] + phosphate [cytosol] + sulfoacetate [cytosol]. sulfoacetate transport via ABC system, periplasmatic, no gene assigned.
- S-4-Hydroxywarfarin Glucuronate [extracellular space] <=> S-4-Hydroxywarfarin Glucuronate [periplasm]. S-4-Hydroxywarfarin Glucuronate diffusion extracellular to periplasm, no gene assigned.
- S-4-Hydroxywarfarin Glucuronate [periplasm] + H+ [periplasm] => S-4-Hydroxywarfarin Glucuronate [cytosol] + H+ [cytosol]. Glucuronate transport in via proton symport S-4-Hydroxywarfarin Glucuronate, periplasmatic, no gene assigned.
- S-4-Hydroxywarfarin [cytosol] => S-4-Hydroxywarfarin [periplasm]. beta-glucuronidase reaction product export S-4-Hydroxywarfarin, periplasmatic, no gene assigned.
- S-4-Hydroxywarfarin [extracellular space] <=> S-4-Hydroxywarfarin [periplasm]. S-4-Hydroxywarfarin diffusion extracellular to periplasm, no gene assigned.
- S-6-Hydroxywarfarin Glucuronate [extracellular space] <=> S-6-Hydroxywarfarin Glucuronate [periplasm]. S-6-Hydroxywarfarin Glucuronate diffusion extracellular to periplasm, no gene assigned.
- S-6-Hydroxywarfarin Glucuronate [periplasm] + H+ [periplasm] => S-6-Hydroxywarfarin Glucuronate [cytosol] + H+ [cytosol]. Glucuronate transport in via proton symport S-6-Hydroxywarfarin Glucuronate, periplasmatic, no gene assigned.
- S-6-Hydroxywarfarin [cytosol] => S-6-Hydroxywarfarin [periplasm]. beta-glucuronidase reaction product export S-6-Hydroxywarfarin, periplasmatic, no gene assigned.
- S-6-Hydroxywarfarin [extracellular space] <=> S-6-Hydroxywarfarin [periplasm]. S-6-Hydroxywarfarin diffusion extracellular to periplasm, no gene assigned.
- D-Tagaturonate [extracellular space] <=> D-Tagaturonate [periplasm]. D-Tagaturonate diffusion extracellular to periplasm, no gene assigned.
- ATP [cytosol] + H2O [cytosol] + D-Tagaturonate [periplasm] => ADP [cytosol] + H+ [cytosol] + phosphate [cytosol] + D-Tagaturonate [cytosol]. D-Tagaturonate transport via ABC system, periplasmatic, no gene assigned.
- N-(2-Methyl-3-Chlorophenyl)-Anthranilic Acid [extracellular space] <=> N-(2-Methyl-3-Chlorophenyl)-Anthranilic Acid [periplasm]. N-(2-Methyl-3-Chlorophenyl)-Anthranilic Acid diffusion extracellular to periplasm, no gene assigned.
- H+ [periplasm] + N-(2-Methyl-3-Chlorophenyl)-Anthranilic Acid [periplasm] => H+ [cytosol] + N-(2-Methyl-3-Chlorophenyl)-Anthranilic Acid [cytosol]. Glucuronate transport in via proton symport N-(2-Methyl-3-Chlorophenyl)-Anthranilic Acid, periplasmatic, no gene assigned.
- Taurine [extracellular space] <=> Taurine [periplasm]. Taurine diffusion extracellular to periplasm, no gene assigned.
- ATP [cytosol] + H2O [cytosol] + Taurine [periplasm] => ADP [cytosol] + H+ [cytosol] + phosphate [cytosol] + Taurine [cytosol]. taurine transport via ABC system, periplasmatic (EC 3.6.3.36), no gene assigned.
- taurocholate [extracellular space] <=> taurocholate [periplasm]. Taurocholate diffusion extracellular to periplasm, no gene assigned.
- taurochenodeoxycholate [extracellular space] <=> taurochenodeoxycholate [periplasm]. taurochenodeoxycholate diffusion extracellular to periplasm, no gene assigned.
- Taurodeoxycholic acid [extracellular space] <=> Taurodeoxycholic acid [periplasm]. Taurodeoxycholic acid diffusion extracellular to periplasm, no gene assigned.
- Troglitazone Glucuronide [extracellular space] <=> Troglitazone Glucuronide [periplasm]. Troglitazone Glucuronide diffusion extracellular to periplasm, no gene assigned.
- H+ [periplasm] + Troglitazone Glucuronide [periplasm] => H+ [cytosol] + Troglitazone Glucuronide [cytosol]. Glucuronate transport in via proton symport Troglitazone Glucuronide, periplasmatic, no gene assigned.
- Troglitazone [cytosol] => Troglitazone [periplasm]. beta-glucuronidase reaction product export Troglitazone, periplasmatic, no gene assigned.
- Troglitazone [extracellular space] <=> Troglitazone [periplasm]. Troglitazone diffusion extracellular to periplasm, no gene assigned.
- 5,6,7,8-Tetrahydrofolate [cytosol] => 5,6,7,8-Tetrahydrofolate [periplasm]. Tetrahydrofolate secretion, periplasmatic, no gene assigned.
- 5,6,7,8-Tetrahydrofolate [extracellular space] <=> 5,6,7,8-Tetrahydrofolate [periplasm]. 5,6,7,8-Tetrahydrofolate diffusion extracellular to periplasm, no gene assigned.
- Thiamin [extracellular space] <=> Thiamin [periplasm]. Thiamin diffusion extracellular to periplasm, no gene assigned.
- ATP [cytosol] + H2O [cytosol] + Thiamin [periplasm] => ADP [cytosol] + H+ [cytosol] + phosphate [cytosol] + Thiamin [cytosol]. thiamine transport via ABC system, periplasmatic, no gene assigned.
- H+ [cytosol] + Thiamin [periplasm] <=> H+ [periplasm] + Thiamin [cytosol]. Thiamine Transport in via Proton Antiport, periplasmatic, no gene assigned.
- L-threonine [extracellular space] <=> L-threonine [periplasm]. L-threonine diffusion extracellular to periplasm, no gene assigned.
- H+ [periplasm] + L-threonine [periplasm] <=> H+ [cytosol] + L-threonine [cytosol]. L-threonine reversible transport via proton symport, periplasmatic, no gene assigned.
- thiomethyl-sulphoxide-conjugate-acetaminophen [cytosol] => thiomethyl-sulphoxide-conjugate-acetaminophen [periplasm]. beta-glucuronidase reaction product export thiomethyl-sulphoxide-conjugate-acetaminophen, periplasmatic, no gene assigned.
- thiomethyl-sulphoxide-conjugate-acetaminophen [extracellular space] <=> thiomethyl-sulphoxide-conjugate-acetaminophen [periplasm]. thiomethyl-sulphoxide-conjugate-acetaminophen diffusion extracellular to periplasm, no gene assigned.
- Thymidine [extracellular space] <=> Thymidine [periplasm]. Thymidine diffusion extracellular to periplasm, no gene assigned.
- H+ [periplasm] + Thymidine [periplasm] <=> H+ [cytosol] + Thymidine [cytosol]. Thymidine Transport in via Proton Symport Reversible, periplasmatic, no gene assigned.
- Tolfenamic Acid 1A [cytosol] => Tolfenamic Acid 1A [periplasm]. beta-glucuronidase reaction product export Tolfenamic Acid 1A, periplasmatic, no gene assigned.
- Tolfenamic Acid 1A [extracellular space] <=> Tolfenamic Acid 1A [periplasm]. Tolfenamic Acid 1A diffusion extracellular to periplasm, no gene assigned.
- Tolfenamic Acid 1B [cytosol] => Tolfenamic Acid 1B [periplasm]. beta-glucuronidase reaction product export Tolfenamic Acid 1B, periplasmatic, no gene assigned.
- Tolfenamic Acid 1B [extracellular space] <=> Tolfenamic Acid 1B [periplasm]. Tolfenamic Acid 1B diffusion extracellular to periplasm, no gene assigned.
- Tolfenamic Acid 1X [cytosol] => Tolfenamic Acid 1X [periplasm]. beta-glucuronidase reaction product export Tolfenamic Acid 1X, periplasmatic, no gene assigned.
- Tolfenamic Acid 1X [extracellular space] <=> Tolfenamic Acid 1X [periplasm]. Tolfenamic Acid 1X diffusion extracellular to periplasm, no gene assigned.
- Tolfenamic Acid 2A [cytosol] => Tolfenamic Acid 2A [periplasm]. beta-glucuronidase reaction product export Tolfenamic Acid 2A, periplasmatic, no gene assigned.
- Tolfenamic Acid 2A [extracellular space] <=> Tolfenamic Acid 2A [periplasm]. Tolfenamic Acid 2A diffusion extracellular to periplasm, no gene assigned.
- Tolfenamic Acid 2 [cytosol] => Tolfenamic Acid 2 [periplasm]. beta-glucuronidase reaction product export Tolfenamic Acid 2, periplasmatic, no gene assigned.
- Tolfenamic Acid 2 [extracellular space] <=> Tolfenamic Acid 2 [periplasm]. Tolfenamic Acid 2 diffusion extracellular to periplasm, no gene assigned.
- Tolfenamic Acid 3 [cytosol] => Tolfenamic Acid 3 [periplasm]. beta-glucuronidase reaction product export Tolfenamic Acid 3, periplasmatic, no gene assigned.
- Tolfenamic Acid 3 [extracellular space] <=> Tolfenamic Acid 3 [periplasm]. Tolfenamic Acid 3 diffusion extracellular to periplasm, no gene assigned.
- Tolfenamic Acid 4 [cytosol] => Tolfenamic Acid 4 [periplasm]. beta-glucuronidase reaction product export Tolfenamic Acid 4, periplasmatic, no gene assigned.
- Tolfenamic Acid 4 [extracellular space] <=> Tolfenamic Acid 4 [periplasm]. Tolfenamic Acid 4 diffusion extracellular to periplasm, no gene assigned.
- N-(2-Hydroxymethyl-3-Chlorophenyl)-Anthranilic Acid [extracellular space] <=> N-(2-Hydroxymethyl-3-Chlorophenyl)-Anthranilic Acid [periplasm]. N-(2-Hydroxymethyl-3-Chlorophenyl)-Anthranilic Acid  diffusion extracellular to periplasm, no gene assigned.
- H+ [periplasm] + N-(2-Hydroxymethyl-3-Chlorophenyl)-Anthranilic Acid [periplasm] => H+ [cytosol] + N-(2-Hydroxymethyl-3-Chlorophenyl)-Anthranilic Acid [cytosol]. Glucuronate transport in via proton symport N-(2-Hydroxymethyl-3-Chlorophenyl)-Anthranilic Acid, periplasmatic, no gene assigned.
- N-(2-Hydroxymethyl-3-Chloro-4-Hydroxyphenyl)-Anthranilic Acid [extracellular space] <=> N-(2-Hydroxymethyl-3-Chloro-4-Hydroxyphenyl)-Anthranilic Acid [periplasm]. N-(2-Hydroxymethyl-3-Chloro-4-Hydroxyphenyl)-Anthranilic Acid  diffusion extracellular to periplasm, no gene assigned.
- H+ [periplasm] + N-(2-Hydroxymethyl-3-Chloro-4-Hydroxyphenyl)-Anthranilic Acid [periplasm] => H+ [cytosol] + N-(2-Hydroxymethyl-3-Chloro-4-Hydroxyphenyl)-Anthranilic Acid [cytosol]. Glucuronate transport in via proton symport N-(2-Hydroxymethyl-3-Chloro-4-Hydroxyphenyl)-Anthranilic Acid, periplasmatic, no gene assigned.
- N-(2-Formyl-3-Chlorophenyl) Anthranilic Acid [extracellular space] <=> N-(2-Formyl-3-Chlorophenyl) Anthranilic Acid [periplasm]. N-(2-Formyl-3-Chlorophenyl) Anthranilic Acid  diffusion extracellular to periplasm, no gene assigned.
- H+ [periplasm] + N-(2-Formyl-3-Chlorophenyl) Anthranilic Acid [periplasm] => H+ [cytosol] + N-(2-Formyl-3-Chlorophenyl) Anthranilic Acid [cytosol]. Glucuronate transport in via proton symport N-(2-Formyl-3-Chlorophenyl) Anthranilic Acid, periplasmatic, no gene assigned.
- Tolfenamic Acid M4A [extracellular space] <=> Tolfenamic Acid M4A [periplasm]. Tolfenamic Acid M4A diffusion extracellular to periplasm, no gene assigned.
- H+ [periplasm] + Tolfenamic Acid M4A [periplasm] => H+ [cytosol] + Tolfenamic Acid M4A [cytosol]. Glucuronate transport in via proton symport Tolfenamic Acid M4A, periplasmatic, no gene assigned.
- N-(2-Methyl-3- Chloro-4-Hydroxyphenyl)-Anthranilic Acid [extracellular space] <=> N-(2-Methyl-3- Chloro-4-Hydroxyphenyl)-Anthranilic Acid [periplasm]. N-(2-Methyl-3- Chloro-4-Hydroxyphenyl)-Anthranilic Acid  diffusion extracellular to periplasm, no gene assigned.
- H+ [periplasm] + N-(2-Methyl-3- Chloro-4-Hydroxyphenyl)-Anthranilic Acid [periplasm] => H+ [cytosol] + N-(2-Methyl-3- Chloro-4-Hydroxyphenyl)-Anthranilic Acid [cytosol]. Glucuronate transport in via proton symport N-(2-Methyl-3- Chloro-4-Hydroxyphenyl)-Anthranilic Acid, periplasmatic, no gene assigned.
- Tolfenamic Acid M5A [extracellular space] <=> Tolfenamic Acid M5A [periplasm]. Tolfenamic Acid M5A diffusion extracellular to periplasm, no gene assigned.
- H+ [periplasm] + Tolfenamic Acid M5A [periplasm] => H+ [cytosol] + Tolfenamic Acid M5A [cytosol]. Glucuronate transport in via proton symport Tolfenamic Acid M5A, periplasmatic, no gene assigned.
- Tolfenamic Acid M5B [extracellular space] <=> Tolfenamic Acid M5B [periplasm]. Tolfenamic Acid M5B diffusion extracellular to periplasm, no gene assigned.
- H+ [periplasm] + Tolfenamic Acid M5B [periplasm] => H+ [cytosol] + Tolfenamic Acid M5B [cytosol]. Glucuronate transport in via proton symport Tolfenamic Acid M5B, periplasmatic, no gene assigned.
- N-(2-Methyl-3-Chloro-5-Hydroxyphenyl)-Anthranilic Acid [extracellular space] <=> N-(2-Methyl-3-Chloro-5-Hydroxyphenyl)-Anthranilic Acid [periplasm]. N-(2-Methyl-3-Chloro-5-Hydroxyphenyl)-Anthranilic Acid  diffusion extracellular to periplasm, no gene assigned.
- H+ [periplasm] + N-(2-Methyl-3-Chloro-5-Hydroxyphenyl)-Anthranilic Acid [periplasm] => H+ [cytosol] + N-(2-Methyl-3-Chloro-5-Hydroxyphenyl)-Anthranilic Acid [cytosol]. Glucuronate transport in via proton symport N-(2-Methyl-3-Chloro-5-Hydroxyphenyl)-Anthranilic Acid, periplasmatic, no gene assigned.
- N-(2-Methyl-3-Chloro-5-Hydroxyphenyl)-Anthranilic Acid [cytosol] => N-(2-Methyl-3-Chloro-5-Hydroxyphenyl)-Anthranilic Acid [periplasm]. beta-glucuronidase reaction product export N-(2-Methyl-3-Chloro-5-Hydroxyphenyl)-Anthranilic Acid, periplasmatic, no gene assigned.
- N-(2-Carboxy-3-Chlorophenyl)-Anthranilic Acid [extracellular space] <=> N-(2-Carboxy-3-Chlorophenyl)-Anthranilic Acid [periplasm]. N-(2-Carboxy-3-Chlorophenyl)-Anthranilic Acid  diffusion extracellular to periplasm, no gene assigned.
- H+ [periplasm] + N-(2-Carboxy-3-Chlorophenyl)-Anthranilic Acid [periplasm] => H+ [cytosol] + N-(2-Carboxy-3-Chlorophenyl)-Anthranilic Acid [cytosol]. Glucuronate transport in via proton symport N-(2-Carboxy-3-Chlorophenyl)-Anthranilic Acid, periplasmatic, no gene assigned.
- N-(2-Methyl-3-Chloro-4-Metoxyphenyl)-Anthranilic Acid [extracellular space] <=> N-(2-Methyl-3-Chloro-4-Metoxyphenyl)-Anthranilic Acid [periplasm]. N-(2-Methyl-3-Chloro-4-Metoxyphenyl)-Anthranilic Acid  diffusion extracellular to periplasm, no gene assigned.
- H+ [periplasm] + N-(2-Methyl-3-Chloro-4-Metoxyphenyl)-Anthranilic Acid [periplasm] => H+ [cytosol] + N-(2-Methyl-3-Chloro-4-Metoxyphenyl)-Anthranilic Acid [cytosol]. Glucuronate transport in via proton symport N-(2-Methyl-3-Chloro-4-Metoxyphenyl)-Anthranilic Acid, periplasmatic, no gene assigned.
- Tolfenamic Acid [cytosol] => Tolfenamic Acid [periplasm]. beta-glucuronidase reaction product export Tolfenamic Acid, periplasmatic, no gene assigned.
- Tolfenamic Acid [extracellular space] <=> Tolfenamic Acid [periplasm]. Tolfenamic Acid diffusion extracellular to periplasm, no gene assigned.
- Telmisartan Glucuronide [extracellular space] <=> Telmisartan Glucuronide [periplasm]. Telmisartan Glucuronide diffusion extracellular to periplasm, no gene assigned.
- H+ [periplasm] + Telmisartan Glucuronide [periplasm] => H+ [cytosol] + Telmisartan Glucuronide [cytosol]. Glucuronate transport in via proton symport Telmisartan Glucuronide, periplasmatic, no gene assigned.
- Telmisartan [cytosol] => Telmisartan [periplasm]. beta-glucuronidase reaction product export Telmisartan, periplasmatic, no gene assigned.
- Telmisartan [extracellular space] <=> Telmisartan [periplasm]. Telmisartan diffusion extracellular to periplasm, no gene assigned.
- thiomethyl-conjugate-acetaminophen [cytosol] => thiomethyl-conjugate-acetaminophen [periplasm]. beta-glucuronidase reaction product export thiomethyl-conjugate-acetaminophen, periplasmatic, no gene assigned.
- thiomethyl-conjugate-acetaminophen [extracellular space] <=> thiomethyl-conjugate-acetaminophen [periplasm]. thiomethyl-conjugate-acetaminophen diffusion extracellular to periplasm, no gene assigned.
- Trimethylamine N-oxide [extracellular space] <=> Trimethylamine N-oxide [periplasm]. Trimethylamine N-oxide diffusion extracellular to periplasm, no gene assigned.
- trimethylamine [extracellular space] <=> trimethylamine [periplasm]. trimethylamine diffusion extracellular to periplasm, no gene assigned.
- Tolcapone N-Acetyl Amino Glucuronide [extracellular space] <=> Tolcapone N-Acetyl Amino Glucuronide [periplasm]. Tolcapone N-Acetyl Amino Glucuronide diffusion extracellular to periplasm, no gene assigned.
- H+ [periplasm] + Tolcapone N-Acetyl Amino Glucuronide [periplasm] => H+ [cytosol] + Tolcapone N-Acetyl Amino Glucuronide [cytosol]. Glucuronate transport in via proton symport Tolcapone N-Acetyl Amino Glucuronide, periplasmatic, no gene assigned.
- Tolcapone N-Acetyl Amino Metabolite [cytosol] => Tolcapone N-Acetyl Amino Metabolite [periplasm]. beta-glucuronidase reaction product export Tolcapone N-Acetyl Amino Metabolite, periplasmatic, no gene assigned.
- Tolcapone N-Acetyl Amino Metabolite [extracellular space] <=> Tolcapone N-Acetyl Amino Metabolite [periplasm]. Tolcapone N-Acetyl Amino Metabolite diffusion extracellular to periplasm, no gene assigned.
- Tolcapone Amine Glucuronide [extracellular space] <=> Tolcapone Amine Glucuronide [periplasm]. Tolcapone Amine Glucuronide diffusion extracellular to periplasm, no gene assigned.
- H+ [periplasm] + Tolcapone Amine Glucuronide [periplasm] => H+ [cytosol] + Tolcapone Amine Glucuronide [cytosol]. Glucuronate transport in via proton symport Tolcapone Amine Glucuronide, periplasmatic, no gene assigned.
- Tolcapone Amine Derivative [cytosol] => Tolcapone Amine Derivative [periplasm]. beta-glucuronidase reaction product export Tolcapone Amine Derivative, periplasmatic, no gene assigned.
- Tolcapone Amine Derivative [extracellular space] <=> Tolcapone Amine Derivative [periplasm]. Tolcapone Amine Derivative diffusion extracellular to periplasm, no gene assigned.
- Tolcapone 3-Beta-D-Glucuronide [extracellular space] <=> Tolcapone 3-Beta-D-Glucuronide [periplasm]. Tolcapone 3-Beta-D-Glucuronide diffusion extracellular to periplasm, no gene assigned.
- H+ [periplasm] + Tolcapone 3-Beta-D-Glucuronide [periplasm] => H+ [cytosol] + Tolcapone 3-Beta-D-Glucuronide [cytosol]. Glucuronate transport in via proton symport Tolcapone 3-Beta-D-Glucuronide, periplasmatic, no gene assigned.
- Tolcapone [cytosol] => Tolcapone [periplasm]. beta-glucuronidase reaction product export Tolcapone?Ñ?è, periplasmatic, no gene assigned.
- Tolcapone [extracellular space] <=> Tolcapone [periplasm]. Tolcapone?Ñ?è diffusion extracellular to periplasm, no gene assigned.
- Tempol Hydroxylamine [cytosol] => Tempol Hydroxylamine [periplasm]. beta-glucuronidase reaction product export Tempol Hydroxylamine, periplasmatic, no gene assigned.
- Tempol Hydroxylamine [extracellular space] <=> Tempol Hydroxylamine [periplasm]. Tempol Hydroxylamine diffusion extracellular to periplasm, no gene assigned.
- Tempol 1-O-Glucuronide And 4-O-Glucoside [extracellular space] <=> Tempol 1-O-Glucuronide And 4-O-Glucoside [periplasm]. Tempol 1-O-Glucuronide And 4-O-Glucoside diffusion extracellular to periplasm, no gene assigned.
- H+ [periplasm] + Tempol 1-O-Glucuronide And 4-O-Glucoside [periplasm] => H+ [cytosol] + Tempol 1-O-Glucuronide And 4-O-Glucoside [cytosol]. Glucuronate transport in via proton symport Tempol 1-O-Glucuronide And 4-O-Glucoside, periplasmatic, no gene assigned.
- Tempol 4-O-Glucuronide [extracellular space] <=> Tempol 4-O-Glucuronide [periplasm]. Tempol 4-O-Glucuronide diffusion extracellular to periplasm, no gene assigned.
- H+ [periplasm] + Tempol 4-O-Glucuronide [periplasm] => H+ [cytosol] + Tempol 4-O-Glucuronide [cytosol]. Glucuronate transport in via proton symport Tempol 4-O-Glucuronide, periplasmatic, no gene assigned.
- Tempol 4-O-Glucoside [cytosol] => Tempol 4-O-Glucoside [periplasm]. beta-glucuronidase reaction product export Tempol 4-O-Glucoside, periplasmatic, no gene assigned.
- Tempol 4-O-Glucoside [extracellular space] <=> Tempol 4-O-Glucoside [periplasm]. Tempol 4-O-Glucoside diffusion extracellular to periplasm, no gene assigned.
- Trehalose [extracellular space] <=> Trehalose [periplasm]. Trehalose diffusion extracellular to periplasm, no gene assigned.
- Phosphoenolpyruvate [cytosol] + Trehalose [periplasm] => Pyruvate [cytosol] + alpha,alpha-Trehalose 6-phosphate [cytosol]. trehalose transport via PEP:Pyr PTS, periplasmatic (EC 2.7.1.69), no gene assigned.
- L-tryptophan [extracellular space] <=> L-tryptophan [periplasm]. L-tryptophan diffusion extracellular to periplasm, no gene assigned.
- H+ [periplasm] + L-tryptophan [periplasm] <=> H+ [cytosol] + L-tryptophan [cytosol]. L-tryptophan reversible transport via proton symport, periplasmatic, no gene assigned.
- thiomethyl-sulphoxide-acetaminophen-glucuronide [extracellular space] <=> thiomethyl-sulphoxide-acetaminophen-glucuronide [periplasm]. thiomethyl-sulphoxide-acetaminophen-glucuronide diffusion extracellular to periplasm, no gene assigned.
- H+ [periplasm] + thiomethyl-sulphoxide-acetaminophen-glucuronide [periplasm] => H+ [cytosol] + thiomethyl-sulphoxide-acetaminophen-glucuronide [cytosol]. Glucuronate transport in via proton symport thiomethyl-sulphoxide-acetaminophen-glucuronide, periplasmatic, no gene assigned.
- thiosulfate(2-) [extracellular space] <=> thiosulfate(2-) [periplasm]. thiosulfate(2-) diffusion extracellular to periplasm, no gene assigned.
- ATP [cytosol] + H2O [cytosol] + thiosulfate(2-) [periplasm] => ADP [cytosol] + H+ [cytosol] + phosphate [cytosol] + thiosulfate(2-) [cytosol]. thiosulfate transport via ABC system, periplasmatic (EC 3.6.3.25), no gene assigned.
- tetradecanoate (n-C14:0) [extracellular space] <=> tetradecanoate (n-C14:0) [periplasm]. tetradecanoate (n-C14:0) diffusion extracellular to periplasm, no gene assigned.
- H+ [periplasm] + tetradecanoate (n-C14:0) [periplasm] => H+ [cytosol] + tetradecanoate (n-C14:0) [cytosol]. Tetradecanoate transport via proton symport, periplasmatic, no gene assigned.
- L-tyrosine [extracellular space] <=> L-tyrosine [periplasm]. L-tyrosine diffusion extracellular to periplasm, no gene assigned.
- H+ [periplasm] + L-tyrosine [periplasm] <=> H+ [cytosol] + L-tyrosine [cytosol]. L-tyrosine reversible transport via proton symport, periplasmatic, no gene assigned.
- uracil [extracellular space] <=> uracil [periplasm]. uracil diffusion extracellular to periplasm, no gene assigned.
- H+ [periplasm] + uracil [periplasm] => H+ [cytosol] + uracil [cytosol]. uracil transport in via proton symport, periplasmatic, no gene assigned.
- Urea [extracellular space] <=> Urea [periplasm]. Urea diffusion extracellular to periplasm, no gene assigned.
- Urea [periplasm] <=> Urea [cytosol]. Urea Transport via Facilitate Diffusion, periplasmatic, no gene assigned.
- Uridine [extracellular space] <=> Uridine [periplasm]. Uridine diffusion extracellular to periplasm, no gene assigned.
- H+ [periplasm] + Uridine [periplasm] <=> H+ [cytosol] + Uridine [cytosol]. Uridine Transport in via Proton Symport Reversible, periplasmatic, no gene assigned.
- L-valine [extracellular space] <=> L-valine [periplasm]. L-valine diffusion extracellular to periplasm, no gene assigned.
- ATP [cytosol] + H2O [cytosol] + L-valine [periplasm] => ADP [cytosol] + H+ [cytosol] + phosphate [cytosol] + L-valine [cytosol]. L-valine transport via ABC system, periplasmatic, no gene assigned.
- H+ [periplasm] + L-valine [periplasm] <=> H+ [cytosol] + L-valine [cytosol]. L-valine reversible transport via proton symport, periplasmatic, no gene assigned.
- Xanthine [extracellular space] <=> Xanthine [periplasm]. Xanthine diffusion extracellular to periplasm, no gene assigned.
- H+ [periplasm] + Xanthine [periplasm] => H+ [cytosol] + Xanthine [cytosol]. xanthine transport in via proton symport, periplasmatic, no gene assigned.
- xanthosine [extracellular space] <=> xanthosine [periplasm]. xanthosine diffusion extracellular to periplasm, no gene assigned.
- H+ [periplasm] + xanthosine [periplasm] <=> H+ [cytosol] + xanthosine [cytosol]. Xanthosine transport via proton symport (periplasm), periplasmatic, no gene assigned.
- aldehydo-D-xylose [extracellular space] <=> aldehydo-D-xylose [periplasm]. aldehydo-D-xylose diffusion extracellular to periplasm, no gene assigned.
- ATP [cytosol] + H2O [cytosol] + aldehydo-D-xylose [periplasm] => ADP [cytosol] + H+ [cytosol] + phosphate [cytosol] + aldehydo-D-xylose [cytosol]. D-xylose transport via ABC system, periplasmatic, no gene assigned.
- aldehydo-D-xylose [periplasm] <=> aldehydo-D-xylose [cytosol]. D-Xylose Reversible Transport, periplasmatic, no gene assigned.
- Zinc [extracellular space] <=> Zinc [periplasm]. Zinc diffusion extracellular to periplasm, no gene assigned.
- ATP [cytosol] + H2O [cytosol] + Zinc [periplasm] => ADP [cytosol] + H+ [cytosol] + phosphate [cytosol] + Zinc [cytosol]. zinc transport via ABC system, periplasmatic (EC 3.6.3.5), no gene assigned.

Subsystem: Transport, periplasmatic